One subsystem of A test model (korem-lab/pymgpipe), a genome-scale metabolic model of Escherichia coli str. K-12 substr. MG1655: 142 reactions and 14 genes.
The model file names no subsystems; reactions are grouped by the subsystem or pathway that their identifiers have in BiGG, VMH, KEGG or MetaCyc, so a group may be only a fragment of its pathway.

- CO2 [compartment u] ⇌ CO2 [e__TaxaA]. CO2 exchange, no gene assigned.
- H+ [compartment u] ⇌ H+ [e__TaxaA]. H+ exchange, no gene assigned.
- H2O [compartment u] ⇌ H2O [e__TaxaA]. H2O exchange, no gene assigned.
- Ammonium [compartment u] ⇌ Ammonium [e__TaxaA]. Ammonia exchange, no gene assigned.
- O2 [compartment u] ⇌ O2 [e__TaxaA]. O2 exchange, no gene assigned.
- Phosphate [compartment u] ⇌ Phosphate [e__TaxaA]. Phosphate exchange, no gene assigned.
- Acetate [d] → Acetate [compartment u]. ac[d] diet lumen transport, no gene assigned.
- Acetate [compartment u] ⇌ Acetate [e__TaxaA]. Acetate exchange, no gene assigned.
- Acetate [compartment u] → Acetate [fe]. ac[fe] lumen fecal transport, no gene assigned.
- Acetate [compartment u] ⇌ Acetate [e__TaxaB]. Acetate exchange, no gene assigned.
- Acetate [compartment u] ⇌ Acetate [e__TaxaC]. Acetate exchange, no gene assigned.
- Acetate [compartment u] ⇌ Acetate [e__TaxaD]. Acetate exchange, no gene assigned.
- Acetaldehyde [d] → Acetaldehyde [compartment u]. acald[d] diet lumen transport, no gene assigned.
- Acetaldehyde [compartment u] ⇌ Acetaldehyde [e__TaxaA]. Acetaldehyde exchange, no gene assigned.
- Acetaldehyde [compartment u] → Acetaldehyde [fe]. acald[fe] lumen fecal transport, no gene assigned.
- Acetaldehyde [compartment u] ⇌ Acetaldehyde [e__TaxaB]. Acetaldehyde exchange, no gene assigned.
- Acetaldehyde [compartment u] ⇌ Acetaldehyde [e__TaxaC]. Acetaldehyde exchange, no gene assigned.
- Acetaldehyde [compartment u] ⇌ Acetaldehyde [e__TaxaD]. Acetaldehyde exchange, no gene assigned.
- 2-Oxoglutarate [d] → 2-Oxoglutarate [compartment u]. akg[d] diet lumen transport, no gene assigned.
- 2-Oxoglutarate [compartment u] ⇌ 2-Oxoglutarate [e__TaxaA]. 2-Oxoglutarate exchange, no gene assigned.
- 2-Oxoglutarate [compartment u] → 2-Oxoglutarate [fe]. akg[fe] lumen fecal transport, no gene assigned.
- 2-Oxoglutarate [compartment u] ⇌ 2-Oxoglutarate [e__TaxaB]. 2-Oxoglutarate exchange, no gene assigned.
- 2-Oxoglutarate [compartment u] ⇌ 2-Oxoglutarate [e__TaxaC]. 2-Oxoglutarate exchange, no gene assigned.
- 2-Oxoglutarate [compartment u] ⇌ 2-Oxoglutarate [e__TaxaD]. 2-Oxoglutarate exchange, no gene assigned.
- CO2 [compartment u] → CO2 [fe]. co2[fe] lumen fecal transport, no gene assigned.
- CO2 [d] → CO2 [compartment u]. co2[d] diet lumen transport, no gene assigned.
- Ethanol [d] → Ethanol [compartment u]. etoh[d] diet lumen transport, no gene assigned.
- Ethanol [compartment u] ⇌ Ethanol [e__TaxaA]. Ethanol exchange, no gene assigned.
- Ethanol [compartment u] → Ethanol [fe]. etoh[fe] lumen fecal transport, no gene assigned.
- Ethanol [compartment u] ⇌ Ethanol [e__TaxaB]. Ethanol exchange, no gene assigned.
- Ethanol [compartment u] ⇌ Ethanol [e__TaxaC]. Ethanol exchange, no gene assigned.
- Ethanol [compartment u] ⇌ Ethanol [e__TaxaD]. Ethanol exchange, no gene assigned.
- Formate [d] → Formate [compartment u]. for[d] diet lumen transport, no gene assigned.
- Formate [compartment u] ⇌ Formate [e__TaxaA]. Formate exchange, no gene assigned.
- Formate [e__TaxaA] + H+ [e__TaxaA] → Formate [c__TaxaA] + H+ [c__TaxaA]. formate transport in via proton symport, encoded by focA or focB.
- Formate [c__TaxaA] → Formate [e__TaxaA]. formate transport via diffusion, encoded by focA or focB.
- Formate [compartment u] → Formate [fe]. for[fe] lumen fecal transport, no gene assigned.
- Formate [compartment u] ⇌ Formate [e__TaxaB]. Formate exchange, no gene assigned.
- Formate [e__TaxaB] + H+ [e__TaxaB] → Formate [c__TaxaB] + H+ [c__TaxaB]. formate transport in via proton symport, encoded by focA or focB.
- Formate [c__TaxaB] → Formate [e__TaxaB]. formate transport via diffusion, encoded by focA or focB.
- Formate [compartment u] ⇌ Formate [e__TaxaC]. Formate exchange, no gene assigned.
- Formate [e__TaxaC] + H+ [e__TaxaC] → Formate [c__TaxaC] + H+ [c__TaxaC]. formate transport in via proton symport, encoded by focA or focB.
- Formate [c__TaxaC] → Formate [e__TaxaC]. formate transport via diffusion, encoded by focA or focB.
- Formate [compartment u] ⇌ Formate [e__TaxaD]. Formate exchange, no gene assigned.
- Formate [e__TaxaD] + H+ [e__TaxaD] → Formate [c__TaxaD] + H+ [c__TaxaD]. formate transport in via proton symport, encoded by focA or focB.
- Formate [c__TaxaD] → Formate [e__TaxaD]. formate transport via diffusion, encoded by focA or focB.
- D-Fructose [d] → D-Fructose [compartment u]. fru[d] diet lumen transport, no gene assigned.
- D-Fructose [compartment u] ⇌ D-Fructose [e__TaxaA]. D-Fructose exchange, no gene assigned.
- D-Fructose [compartment u] → D-Fructose [fe]. fru[fe] lumen fecal transport, no gene assigned.
- D-Fructose [compartment u] ⇌ D-Fructose [e__TaxaB]. D-Fructose exchange, no gene assigned.
- D-Fructose [compartment u] ⇌ D-Fructose [e__TaxaC]. D-Fructose exchange, no gene assigned.
- D-Fructose [compartment u] ⇌ D-Fructose [e__TaxaD]. D-Fructose exchange, no gene assigned.
- Fumarate [d] → Fumarate [compartment u]. fum[d] diet lumen transport, no gene assigned.
- Fumarate [compartment u] ⇌ Fumarate [e__TaxaA]. Fumarate exchange, no gene assigned.
- Fumarate [compartment u] → Fumarate [fe]. fum[fe] lumen fecal transport, no gene assigned.
- Fumarate [compartment u] ⇌ Fumarate [e__TaxaB]. Fumarate exchange, no gene assigned.
- Fumarate [compartment u] ⇌ Fumarate [e__TaxaC]. Fumarate exchange, no gene assigned.
- Fumarate [compartment u] ⇌ Fumarate [e__TaxaD]. Fumarate exchange, no gene assigned.
- D-Glucose [d] → D-Glucose [compartment u]. glc__D[d] diet lumen transport, no gene assigned.
- D-Glucose [compartment u] ⇌ D-Glucose [e__TaxaA]. D-Glucose exchange, no gene assigned.
- D-Glucose [e__TaxaA] + Phosphoenolpyruvate [c__TaxaA] → D-Glucose 6-phosphate [c__TaxaA] + Pyruvate [c__TaxaA]. D-glucose transport via PEP:Pyr PTS, encoded by (ptsH and manY and manX and manZ and ptsI) or (ptsH and crr and ptsG and ptsI) or (ptsH and crr and malX and ptsI).
- D-Glucose [compartment u] → D-Glucose [fe]. glc__D[fe] lumen fecal transport, no gene assigned.
- D-Glucose [compartment u] ⇌ D-Glucose [e__TaxaB]. D-Glucose exchange, no gene assigned.
- D-Glucose [e__TaxaB] + Phosphoenolpyruvate [c__TaxaB] → D-Glucose 6-phosphate [c__TaxaB] + Pyruvate [c__TaxaB]. D-glucose transport via PEP:Pyr PTS, encoded by (ptsH and manY and manX and manZ and ptsI) or (ptsH and crr and ptsG and ptsI) or (ptsH and crr and malX and ptsI).
- D-Glucose [compartment u] ⇌ D-Glucose [e__TaxaC]. D-Glucose exchange, no gene assigned.
- D-Glucose [e__TaxaC] + Phosphoenolpyruvate [c__TaxaC] → D-Glucose 6-phosphate [c__TaxaC] + Pyruvate [c__TaxaC]. D-glucose transport via PEP:Pyr PTS, encoded by (ptsH and manY and manX and manZ and ptsI) or (ptsH and crr and ptsG and ptsI) or (ptsH and crr and malX and ptsI).
- D-Glucose [compartment u] ⇌ D-Glucose [e__TaxaD]. D-Glucose exchange, no gene assigned.
- D-Glucose [e__TaxaD] + Phosphoenolpyruvate [c__TaxaD] → D-Glucose 6-phosphate [c__TaxaD] + Pyruvate [c__TaxaD]. D-glucose transport via PEP:Pyr PTS, encoded by (ptsH and manY and manX and manZ and ptsI) or (ptsH and crr and ptsG and ptsI) or (ptsH and crr and malX and ptsI).
- L-Glutamine [d] → L-Glutamine [compartment u]. gln__L[d] diet lumen transport, no gene assigned.
- L-Glutamine [compartment u] ⇌ L-Glutamine [e__TaxaA]. L-Glutamine exchange, no gene assigned.
- ATP [c__TaxaA] + L-Glutamine [e__TaxaA] + H2O [c__TaxaA] → ADP [c__TaxaA] + L-Glutamine [c__TaxaA] + H+ [c__TaxaA] + Phosphate [c__TaxaA]. GLNabc, encoded by glnP and glnH and glnQ.
- L-Glutamine [compartment u] → L-Glutamine [fe]. gln__L[fe] lumen fecal transport, no gene assigned.
- L-Glutamine [compartment u] ⇌ L-Glutamine [e__TaxaB]. L-Glutamine exchange, no gene assigned.
- ATP [c__TaxaB] + L-Glutamine [e__TaxaB] + H2O [c__TaxaB] → ADP [c__TaxaB] + L-Glutamine [c__TaxaB] + H+ [c__TaxaB] + Phosphate [c__TaxaB]. GLNabc, encoded by glnP and glnH and glnQ.
- L-Glutamine [compartment u] ⇌ L-Glutamine [e__TaxaC]. L-Glutamine exchange, no gene assigned.
- ATP [c__TaxaC] + L-Glutamine [e__TaxaC] + H2O [c__TaxaC] → ADP [c__TaxaC] + L-Glutamine [c__TaxaC] + H+ [c__TaxaC] + Phosphate [c__TaxaC]. GLNabc, encoded by glnP and glnH and glnQ.
- L-Glutamine [compartment u] ⇌ L-Glutamine [e__TaxaD]. L-Glutamine exchange, no gene assigned.
- ATP [c__TaxaD] + L-Glutamine [e__TaxaD] + H2O [c__TaxaD] → ADP [c__TaxaD] + L-Glutamine [c__TaxaD] + H+ [c__TaxaD] + Phosphate [c__TaxaD]. GLNabc, encoded by glnP and glnH and glnQ.
- L-Glutamate [d] → L-Glutamate [compartment u]. glu__L[d] diet lumen transport, no gene assigned.
- L-Glutamate [compartment u] ⇌ L-Glutamate [e__TaxaA]. L-Glutamate exchange, no gene assigned.
- L-Glutamate [e__TaxaA] + H+ [e__TaxaA] ⇌ L-Glutamate [c__TaxaA] + H+ [c__TaxaA]. R L glutamate transport via proton - symport-reversible, encoded by gltP.
- L-Glutamate [compartment u] → L-Glutamate [fe]. glu__L[fe] lumen fecal transport, no gene assigned.
- L-Glutamate [compartment u] ⇌ L-Glutamate [e__TaxaB]. L-Glutamate exchange, no gene assigned.
- L-Glutamate [e__TaxaB] + H+ [e__TaxaB] ⇌ L-Glutamate [c__TaxaB] + H+ [c__TaxaB]. R L glutamate transport via proton - symport-reversible, encoded by gltP.
- L-Glutamate [compartment u] ⇌ L-Glutamate [e__TaxaC]. L-Glutamate exchange, no gene assigned.
- L-Glutamate [e__TaxaC] + H+ [e__TaxaC] ⇌ L-Glutamate [c__TaxaC] + H+ [c__TaxaC]. R L glutamate transport via proton - symport-reversible, encoded by gltP.
- L-Glutamate [compartment u] ⇌ L-Glutamate [e__TaxaD]. L-Glutamate exchange, no gene assigned.
- L-Glutamate [e__TaxaD] + H+ [e__TaxaD] ⇌ L-Glutamate [c__TaxaD] + H+ [c__TaxaD]. R L glutamate transport via proton - symport-reversible, encoded by gltP.
- H+ [compartment u] → H+ [fe]. h[fe] lumen fecal transport, no gene assigned.
- H+ [d] → H+ [compartment u]. h[d] diet lumen transport, no gene assigned.
- H2O [compartment u] → H2O [fe]. h2o[fe] lumen fecal transport, no gene assigned.
- H2O [d] → H2O [compartment u]. h2o[d] diet lumen transport, no gene assigned.
- D-Lactate [d] → D-Lactate [compartment u]. lac__D[d] diet lumen transport, no gene assigned.
- D-Lactate [compartment u] ⇌ D-Lactate [e__TaxaA]. D-lactate exchange, no gene assigned.
- D-Lactate [compartment u] → D-Lactate [fe]. lac__D[fe] lumen fecal transport, no gene assigned.
- D-Lactate [compartment u] ⇌ D-Lactate [e__TaxaB]. D-lactate exchange, no gene assigned.
- D-Lactate [compartment u] ⇌ D-Lactate [e__TaxaC]. D-lactate exchange, no gene assigned.
- D-Lactate [compartment u] ⇌ D-Lactate [e__TaxaD]. D-lactate exchange, no gene assigned.
- L-Malate [d] → L-Malate [compartment u]. mal__L[d] diet lumen transport, no gene assigned.
- L-Malate [compartment u] ⇌ L-Malate [e__TaxaA]. L-Malate exchange, no gene assigned.
- L-Malate [compartment u] → L-Malate [fe]. mal__L[fe] lumen fecal transport, no gene assigned.
- L-Malate [compartment u] ⇌ L-Malate [e__TaxaB]. L-Malate exchange, no gene assigned.
- L-Malate [compartment u] ⇌ L-Malate [e__TaxaC]. L-Malate exchange, no gene assigned.
- L-Malate [compartment u] ⇌ L-Malate [e__TaxaD]. L-Malate exchange, no gene assigned.
- Ammonium [compartment u] → Ammonium [fe]. nh4[fe] lumen fecal transport, no gene assigned.
- Ammonium [d] → Ammonium [compartment u]. nh4[d] diet lumen transport, no gene assigned.
- O2 [compartment u] → O2 [fe]. o2[fe] lumen fecal transport, no gene assigned.
- O2 [d] → O2 [compartment u]. o2[d] diet lumen transport, no gene assigned.
- Phosphate [compartment u] → Phosphate [fe]. pi[fe] lumen fecal transport, no gene assigned.
- Phosphate [d] → Phosphate [compartment u]. pi[d] diet lumen transport, no gene assigned.
- Pyruvate [d] → Pyruvate [compartment u]. pyr[d] diet lumen transport, no gene assigned.
- Pyruvate [compartment u] ⇌ Pyruvate [e__TaxaA]. Pyruvate exchange, no gene assigned.
- Pyruvate [compartment u] → Pyruvate [fe]. pyr[fe] lumen fecal transport, no gene assigned.
- Pyruvate [compartment u] ⇌ Pyruvate [e__TaxaB]. Pyruvate exchange, no gene assigned.
- Pyruvate [compartment u] ⇌ Pyruvate [e__TaxaC]. Pyruvate exchange, no gene assigned.
- Pyruvate [compartment u] ⇌ Pyruvate [e__TaxaD]. Pyruvate exchange, no gene assigned.
- Succinate [d] → Succinate [compartment u]. succ[d] diet lumen transport, no gene assigned.
- Succinate [compartment u] ⇌ Succinate [e__TaxaA]. Succinate exchange, no gene assigned.
- Succinate [compartment u] → Succinate [fe]. succ[fe] lumen fecal transport, no gene assigned.
- Succinate [compartment u] ⇌ Succinate [e__TaxaB]. Succinate exchange, no gene assigned.
- Succinate [compartment u] ⇌ Succinate [e__TaxaC]. Succinate exchange, no gene assigned.
- Succinate [compartment u] ⇌ Succinate [e__TaxaD]. Succinate exchange, no gene assigned.
- CO2 [compartment u] ⇌ CO2 [e__TaxaB]. CO2 exchange, no gene assigned.
- H+ [compartment u] ⇌ H+ [e__TaxaB]. H+ exchange, no gene assigned.
- H2O [compartment u] ⇌ H2O [e__TaxaB]. H2O exchange, no gene assigned.
- Ammonium [compartment u] ⇌ Ammonium [e__TaxaB]. Ammonia exchange, no gene assigned.
- O2 [compartment u] ⇌ O2 [e__TaxaB]. O2 exchange, no gene assigned.
- Phosphate [compartment u] ⇌ Phosphate [e__TaxaB]. Phosphate exchange, no gene assigned.
- CO2 [compartment u] ⇌ CO2 [e__TaxaC]. CO2 exchange, no gene assigned.
- H+ [compartment u] ⇌ H+ [e__TaxaC]. H+ exchange, no gene assigned.
- H2O [compartment u] ⇌ H2O [e__TaxaC]. H2O exchange, no gene assigned.
- Ammonium [compartment u] ⇌ Ammonium [e__TaxaC]. Ammonia exchange, no gene assigned.
- O2 [compartment u] ⇌ O2 [e__TaxaC]. O2 exchange, no gene assigned.
- Phosphate [compartment u] ⇌ Phosphate [e__TaxaC]. Phosphate exchange, no gene assigned.
- CO2 [compartment u] ⇌ CO2 [e__TaxaD]. CO2 exchange, no gene assigned.
- H+ [compartment u] ⇌ H+ [e__TaxaD]. H+ exchange, no gene assigned.
- H2O [compartment u] ⇌ H2O [e__TaxaD]. H2O exchange, no gene assigned.
- Ammonium [compartment u] ⇌ Ammonium [e__TaxaD]. Ammonia exchange, no gene assigned.
- O2 [compartment u] ⇌ O2 [e__TaxaD]. O2 exchange, no gene assigned.
- Phosphate [compartment u] ⇌ Phosphate [e__TaxaD]. Phosphate exchange, no gene assigned.
- 0.1 biomass[c]__TaxaA [c__TaxaA] + 0.2 biomass[c]__TaxaB [c__TaxaB] + 0.3 biomass[c]__TaxaC [c__TaxaC] + 0.4 biomass[c]__TaxaD [c__TaxaD] → microbeBiomass [compartment u]. communityBiomass, no gene assigned.
- microbeBiomass [compartment u] → microbeBiomass [fe]. microbeBiomass[fe] lumen fecal transport, no gene assigned.

Genes: focA, focB, ptsH, manY, manX, manZ, ptsI, crr, ptsG, malX, glnP, glnH, glnQ, gltP

Subsystem: Transport